One subsystem of Path2Models BMID000000142664, a genome-scale metabolic model of Chlamydia trachomatis F/SW5: 3 reactions and 3 genes.
The model assigns no subsystems; reactions are grouped by the KEGG pathway of their KEGG reaction, so a group may be only a fragment of its pathway. Arrows are two-way because the pipeline did not curate directions.

1. UDP-N-acetylmuramoyl-L-alanine:D-glutamate ligase(ADP-forming), EC 6.3.2.9
   H(+) + ADP + phosphate + UDP-N-acetylmuramoyl-L-alanyl-D-glutamate(4-) ⇌ UDP-N-acetylmuramoyl-L-alaninate(3-) + ATP + D-glutamate  (intracellular)
   Genes: FSW5_7701 or MetaCyc_GJU4_807_MONOMER

2. glutamate racemase, EC 5.1.1.3
   L-glutamate ⇌ D-glutamate  (intracellular)

3. UDP-N-acetylmuramate:L-alanine ligase (ADP-forming), EC 6.3.2.8
   H(+) + UDP-N-acetylmuramoyl-L-alaninate(3-) + ADP + phosphate ⇌ ATP + L-alanine zwitterion + UDP-N-acetyl-alpha-D-muramate  (intracellular)
   Genes: MetaCyc_GJU4_811_MONOMER

Genes: FSW5_7701, MetaCyc_GJU4_807_MONOMER, MetaCyc_GJU4_811_MONOMER

Subsystem: D-Glutamine and D-glutamate metabolism